Path2Models BMID000000141447: Vitamin B6 metabolism
Organism: Clostridium acetobutylicum (strain ATCC 824 / DSM 792 / JCM 1419 / LMG 5710 / VKM B-1787)
10 reactions and 5 genes.
The model assigns no subsystems; reactions are grouped by the KEGG pathway of their KEGG reaction, so a group may be only a fragment of its pathway. Arrows are two-way because the pipeline did not curate directions.

reaction | equation | compartment | EC | gene rule | PMID
MNXR4534_i: ATP:pyridoxal 5'-phosphotransferase | H(+) + pyridoxamine 5'-phosphate(1-) + ADP ⇌ ATP + pyridoxaminium(1+) | intracellular | 2.7.1.35 | CA_C1622 or MetaCyc_GJIH_1671_MONOMER | -
MNXR3064_i: pyridoxamine-5'-phosphate phosphohydrolase | H2O + pyridoxamine 5'-phosphate(1-) ⇌ pyridoxaminium(1+) + phosphate | intracellular | 3.1.3.74 | CA_C1622 | -
MNXR4539_i: ATP:pyridoxine 5'-phosphotransferase | H(+) + pyridoxine 5'-phosphate(2-) + ADP ⇌ ATP + pyridoxine | intracellular | 2.7.1.-, 2.7.1.35 | CA_C1622 | -
MNXR4141_i: pyridoxine-5'-phosphate phosphohydrolase | H2O + pyridoxine 5'-phosphate(2-) ⇌ pyridoxine + phosphate | intracellular | 3.1.3.74 | CA_C1622 | -
MNXR239_i: O-Phospho-4-hydroxy-L-threonine phospho-lyase (adding water) | H2O + 4-(phosphonooxy)-L-threonine ⇌ 4-hydroxy-L-threonine + phosphate | intracellular | 4.2.3.1 | CA_C0999 | -
MNXR4532_i: Pyridoxamine-5'-phosphate:oxygen oxidoreductase (deaminating) | H2O + pyridoxamine 5'-phosphate(1-) + dioxygen ⇌ NH4(+) + pyridoxal 5'-phosphate + hydrogen peroxide | intracellular | 1.4.3.5 | - | -
MNXR60414_i: Pyridoxal 5-phosphate synthase | H(+) + pyridoxal 5'-phosphate + 3 H2O + L-glutamate + phosphate ⇌ D-ribulose 5-phosphate(2-) + L-glutamine zwitterion + D-glyceraldehyde 3-phosphate | intracellular | 4.3.3.6 | CA_C0595 or CA_C0594 | -
MNXR4538_i: ATP:pyridoxal 5'-phosphotransferase | H(+) + pyridoxal 5'-phosphate + ADP ⇌ ATP + pyridoxal | intracellular | 2.7.1.35 | CA_C1622 or MetaCyc_GJIH_1671_MONOMER | -
MNXR4543_i: pyridoxal-5'-phosphate phosphohydrolase | pyridoxal + phosphate ⇌ pyridoxal 5'-phosphate + H2O | intracellular | 3.1.3.74 | CA_C1622 | -
MNXR4138_i: Pyridoxine 5-phosphate:oxygen oxidoreductase | dioxygen + pyridoxine 5'-phosphate(2-) ⇌ pyridoxal 5'-phosphate + hydrogen peroxide | intracellular | 1.4.3.5 | - | -